A KEGG organism pathway
Organism: Aureimonas sp. AU20 (Prokaryotes > Bacteria > Alphaproteobacteria > Aureimonas)
Derived from the reference map by orthology, which does not show that the pathway is active here.

Reaction sequence 1:
1) Propanoyl-CoA => (S)-Methylmalonyl-CoA. ATP + Propanoyl-CoA + HCO3- <=> ADP + Orthophosphate + (S)-Methylmalonyl-CoA (R01859, EC 6.4.1.3). Catalysed by propionyl-CoA carboxylase alpha subunit: M673_22585; propionyl-CoA carboxylase beta subunit: M673_22600; acetyl-CoA/propionyl-CoA/long-chain acyl-CoA carboxylase, biotin carboxylase, biotin carboxyl carrier protein: M673_18725.
2) (S)-Methylmalonyl-CoA <=> (R)-Methylmalonyl-CoA. (R)-Methylmalonyl-CoA <=> (S)-Methylmalonyl-CoA (R02765, EC 5.1.99.1). Catalysed by methylmalonyl-CoA/ethylmalonyl-CoA epimerase: M673_22595.
3) (R)-Methylmalonyl-CoA <=> Succinyl-CoA (R00833, EC 5.4.99.2). Catalysed by methylmalonyl-CoA mutase: M673_22590.

Reaction sequence 2 (genes listed for only part of it):
1) L-Leucine <=> 4-Methyl-2-oxopentanoate. L-Leucine + 2-Oxoglutarate <=> 4-Methyl-2-oxopentanoate + L-Glutamate (R01090, EC 2.6.1.42). Catalysed by branched-chain amino acid aminotransferase: M673_08055, M673_08540.
2) 4-Methyl-2-oxopentanoate + Enzyme N6-(lipoyl)lysine => [Dihydrolipoyllysine-residue (2-methylpropanoyl)transferase] S-(3-methylbutanoyl)dihydrolipoyllysine. Reaction R07601 then R07602. No gene is listed for this step.
3) [Dihydrolipoyllysine-residue (2-methylpropanoyl)transferase] S-(3-methylbutanoyl)dihydrolipoyllysine => 3-Methylbutanoyl-CoA + Enzyme N6-(dihydrolipoyl)lysine. Reaction R04097. No gene is listed for this step.
4) Enzyme N6-(dihydrolipoyl)lysine => Enzyme N6-(lipoyl)lysine. Enzyme N6-(dihydrolipoyl)lysine + NAD+ <=> Enzyme N6-(lipoyl)lysine + NADH + H+ (R07618, EC 1.8.1.4). Catalysed by dihydrolipoyl dehydrogenase: M673_02475, M673_11275.
5) From the product of step 3: 3-Methylbutanoyl-CoA => 3-Methylcrotonyl-CoA. 3-Methylbutanoyl-CoA + FAD <=> 3-Methylcrotonyl-CoA + FADH2 (R04095, EC 1.3.8.4). Catalysed by isovaleryl-CoA dehydrogenase: M673_10000.
6) 3-Methylcrotonyl-CoA => 3-Methylglutaconyl-CoA. ATP + 3-Methylcrotonyl-CoA + HCO3- <=> ADP + Orthophosphate + 3-Methylglutaconyl-CoA (R04138, EC 6.4.1.4). Catalysed by 3-methylcrotonyl-CoA carboxylase alpha subunit: M673_10010; 3-methylcrotonyl-CoA carboxylase beta subunit: M673_10005.
7) 3-Methylglutaconyl-CoA <=> (S)-3-Hydroxy-3-methylglutaryl-CoA. (S)-3-Hydroxy-3-methylglutaryl-CoA <=> 3-Methylglutaconyl-CoA + H2O (R02085, EC 4.2.1.18). Catalysed by methylglutaconyl-CoA hydratase: M673_10020.
8) (S)-3-Hydroxy-3-methylglutaryl-CoA => Acetoacetate. (S)-3-Hydroxy-3-methylglutaryl-CoA <=> Acetyl-CoA + Acetoacetate (R01360, EC 4.1.3.4). Catalysed by hydroxymethylglutaryl-CoA lyase: M673_10015.

Further reactions:
  (S)-2-Methylbutanoyl-CoA => 2-Methylbut-2-enoyl-CoA. (S)-2-Methylbutanoyl-CoA + Acceptor <=> 2-Methylbut-2-enoyl-CoA + Reduced acceptor (R03172, EC 1.3.8.1). Catalysed by butyryl-CoA dehydrogenase: M673_22560.
  2-Methylbut-2-enoyl-CoA => (2S,3S)-3-Hydroxy-2-methylbutanoyl-CoA. (2S,3S)-3-Hydroxy-2-methylbutanoyl-CoA <=> 2-Methylbut-2-enoyl-CoA + H2O (R04204, EC 4.2.1.17). Catalysed by 3-hydroxyacyl-CoA dehydrogenase / enoyl-CoA hydratase / 3-hydroxybutyryl-CoA epimerase: M673_09575, M673_14395.
  (2S,3S)-3-Hydroxy-2-methylbutanoyl-CoA <=> 2-Methylacetoacetyl-CoA. (2S,3S)-3-Hydroxy-2-methylbutanoyl-CoA + NAD+ <=> 2-Methylacetoacetyl-CoA + NADH + H+ (R04203, EC 1.1.1.35). Catalysed by 3-hydroxyacyl-CoA dehydrogenase / enoyl-CoA hydratase / 3-hydroxybutyryl-CoA epimerase: M673_09575, M673_14395.
  Acetyl-CoA <=> Acetoacetyl-CoA. 2 Acetyl-CoA <=> CoA + Acetoacetyl-CoA (R00238, EC 2.3.1.9). Catalysed by acetyl-CoA C-acetyltransferase: M673_05585, M673_09570, M673_14385, M673_22565.
  2-Methylpropanoyl-CoA => 2-Methylprop-2-enoyl-CoA. 2-Methylpropanoyl-CoA + Acceptor <=> 2-Methylprop-2-enoyl-CoA + Reduced acceptor (R02661, EC 1.3.8.1). Catalysed by butyryl-CoA dehydrogenase: M673_22560.
  2-Methylprop-2-enoyl-CoA => (S)-3-Hydroxyisobutyryl-CoA. 2-Methylprop-2-enoyl-CoA + H2O <=> (S)-3-Hydroxyisobutyryl-CoA (R04224, EC 4.2.1.17). Catalysed by 3-hydroxyacyl-CoA dehydrogenase / enoyl-CoA hydratase / 3-hydroxybutyryl-CoA epimerase: M673_09575, M673_14395.
  (S)-3-Hydroxyisobutyrate <=> (S)-Methylmalonate semialdehyde. (S)-3-Hydroxyisobutyrate + NAD+ <=> (S)-Methylmalonate semialdehyde + NADH + H+ (R05066, EC 1.1.1.31). Catalysed by 3-hydroxyisobutyrate dehydrogenase: M673_17665, M673_21305.
  (S)-Methylmalonate semialdehyde => Methylmalonate. (S)-Methylmalonate semialdehyde + NAD+ + H2O <=> Methylmalonate + NADH + H+ (R03869, EC 1.2.1.3). Catalysed by aldehyde dehydrogenase (NAD+): M673_04135, M673_06745, M673_08015.
  3-Methylcrotonyl-CoA <=> 3-Hydroxyisovaleryl-CoA. 3-Hydroxyisovaleryl-CoA <=> 3-Methylcrotonyl-CoA + H2O (R04137, EC 4.2.1.17). Catalysed by 3-hydroxyacyl-CoA dehydrogenase / enoyl-CoA hydratase / 3-hydroxybutyryl-CoA epimerase: M673_09575, M673_14395.
  Acetoacetate => Acetoacetyl-CoA. ATP + Acetoacetate + CoA <=> AMP + Diphosphate + Acetoacetyl-CoA (R01357, EC 6.2.1.16). Catalysed by acetoacetyl-CoA synthetase: M673_09925.
  L-Valine <=> 3-Methyl-2-oxobutanoic acid. L-Valine + 2-Oxoglutarate <=> 3-Methyl-2-oxobutanoic acid + L-Glutamate (R01214, EC 2.6.1.42). Catalysed by branched-chain amino acid aminotransferase: M673_08055, M673_08540.
  2-Methyl-3-oxopropanoate => Propanoyl-CoA. 2-Methyl-3-oxopropanoate + CoA + NAD+ <=> Propanoyl-CoA + CO2 + NADH + H+ (R00922, EC 1.2.1.27). Catalysed by malonate-semialdehyde dehydrogenase (acetylating) / methylmalonate-semialdehyde dehydrogenase: M673_00580.
  L-Isoleucine <=> (S)-3-Methyl-2-oxopentanoic acid. L-Isoleucine + 2-Oxoglutarate <=> (S)-3-Methyl-2-oxopentanoic acid + L-Glutamate (R02199, EC 2.6.1.42). Catalysed by branched-chain amino acid aminotransferase: M673_08055, M673_08540.
  L-3-Aminoisobutanoate <=> (S)-Methylmalonate semialdehyde. L-Alanine + (S)-Methylmalonate semialdehyde <=> Pyruvate + L-3-Aminoisobutanoate (R04187, EC 2.6.1.18). Catalysed by beta-alanine--pyruvate transaminase: M673_19360.

The pathway described above: Valine, leucine and isoleucine degradation - Aureimonas sp. AU20
KEGG pathway aua00280
Class: Metabolism > Amino acid metabolism

Modules complete in this genome:
  Propanoyl-CoA metabolism, propanoyl-CoA => succinyl-CoA (M00741)
